Path2Models BMID000000140945: Valine, leucine and isoleucine degradation
Organism: Streptococcus pyogenes M1 GAS
14 reactions and 10 genes.
The model assigns no subsystems; reactions are grouped by the KEGG pathway of their KEGG reaction, so a group may be only a fragment of its pathway. Arrows are two-way because the pipeline did not curate directions.

- H(+) + CoA + (3S)-3-hydroxy-3-methylglutaryl-CoA(5-) ⇌ acetoacetyl-CoA(4-) + H2O + acetyl-CoA(4-) in the intracellular. acetyl-CoA:acetoacetyl-CoA C-acetyltransferase (thioester-hydrolysing, carboxymethyl-forming) (EC 2.3.3.10, 4.1.3.5), encoded by SPy_0881.
- CoA + acetoacetyl-CoA(4-) ⇌ 2 acetyl-CoA(4-) in the intracellular. Acetyl-CoA:acetyl-CoA C-acetyltransferase (EC 2.3.1.16, 2.3.1.9), encoded by SPy_0140 or SPy_1637.
- H2O + L-isoleucine zwitterion + dioxygen ⇌ NH4(+) + hydrogen peroxide + (S)-3-methyl-2-oxovalerate in the intracellular. L-Isoleucine:oxygen oxidoreductase (deaminating) (EC 1.4.3.2), encoded by SPy_0911.
- 2-oxoglutarate + L-isoleucine zwitterion ⇌ (S)-3-methyl-2-oxovalerate + L-glutamate in the intracellular. L-Isoleucine:2-oxoglutarate aminotransferase (EC 2.6.1.42, 2.6.1.67), encoded by SPy_0911 or MetaCyc_GJ81_749_MONOMER.
- 2 H(+) + (S)-3-methyl-2-oxovalerate + Thiamine diphosphate ⇌ CO(2) + 2-Methyl-1-hydroxybutyl-TPP in the intracellular. R07603 (EC 1.2.4.4), encoded by SPy_1031.
- H(+) + [Dihydrolipoyllysine-residue (2-methylpropanoyl)transferase] S-(2-methylbutanoyl)dihydrolipoyllysine + Thiamine diphosphate ⇌ 2-Methyl-1-hydroxybutyl-TPP + Enzyme N6-(lipoyl)lysine in the intracellular. R07604 (EC 1.2.4.4), encoded by SPy_1031.
- H(+) + NADH(2-) + Enzyme N6-(lipoyl)lysine ⇌ dihydrolipoylprotein + NAD(+) in the intracellular. enzyme N6-(dihydrolipoyl)lysine:NAD+ oxidoreductase (EC 1.8.1.4), encoded by SPy_1031 or SPy_1026 or SPy_1028 or SPy_1029.
- dihydrolipoylprotein + 2-methylbutanoyl-CoA ⇌ CoA + [Dihydrolipoyllysine-residue (2-methylpropanoyl)transferase] S-(2-methylbutanoyl)dihydrolipoyllysine in the intracellular. (S)-2-methylbutanoyl-CoA:enzyme N6-(dihydrolipoyl)lysine S-(2-methylbutanoyl)transferase (EC 2.3.1.168), encoded by SPy_1031.
- H(+) + NADH(2-) + NH4(+) + 4-methyl-2-oxopentanoate ⇌ L-leucine zwitterion + H2O + NAD(+) in the intracellular. L-leucine:NAD+ oxidoreductase (deaminating) (EC 1.4.1.9), encoded by SPy_0911.
- 4-methyl-2-oxopentanoate + L-glutamate ⇌ L-leucine zwitterion + 2-oxoglutarate in the intracellular. L-Leucine:2-oxoglutarate aminotransferase (EC 2.6.1.42, 2.6.1.6, 2.6.1.67), encoded by SPy_0911 or MetaCyc_GJ81_749_MONOMER.
- 3-methyl-2-oxobutanoate + L-glutamate ⇌ L-valine zwitterion + 2-oxoglutarate in the intracellular. L-Valine:2-oxoglutarate aminotransferase (EC 2.6.1.42, 2.6.1.6), encoded by SPy_0911 or SPy_1779 or MetaCyc_GJ81_749_MONOMER.
- 2-oxoglutarate + (S)-3-aminoisobutyric acid zwitterion ⇌ L-glutamate + (S)-methylmalonate semialdehyde in the intracellular. L-3-amino-isobutanoate:2-oxoglutarate aminotransferase (EC 2.6.1.22), no gene assigned.
- 3-hydroxy-2-isobutyrate + NAD(+) ⇌ H(+) + NADH(2-) + (S)-methylmalonate semialdehyde in the intracellular. 3-Hydroxy-2-methylpropanoate:NAD+ oxidoreductase (EC 1.1.1.31, 1.1.1.35), no gene assigned.
- H(+) + NADH(2-) + NH4(+) + 3-methyl-2-oxobutanoate ⇌ L-valine zwitterion + H2O + NAD(+) in the intracellular. L-Valine:NAD+ oxidoreductase(deaminating) (EC 1.4.1.23, 1.4.1.9), encoded by SPy_0911 or SPy_1779.

Genes: SPy_1031, SPy_1026, SPy_1028, SPy_1029, SPy_0140, SPy_1637, SPy_0881, SPy_0911, SPy_1779, MetaCyc_GJ81_749_MONOMER